One subsystem of 329854.0 (lanl/friendlyNets), a genome-scale metabolic model of Bacteroides intestinalis: 3 reactions.
The model file names no subsystems; reactions are grouped by the subsystem or pathway that their identifiers have in BiGG, VMH, KEGG or MetaCyc, so a group may be only a fragment of its pathway.

- L-Threonine → 2-Aminobut-2-enoate + H2O in the cytosol. rxn45899_c0, no gene assigned.
- 2-Aminobut-2-enoate → 2-iminiobutanoate in the cytosol. rxn47659_c0, no gene assigned.
- H2O + 2-iminiobutanoate → NH3 + 2-Oxobutyrate in the cytosol. rxn43798_c0 (EC 3.5.99.10), no gene assigned.

Subsystem: superpathway of branched chain amino acid biosynthesis